A KEGG organism pathway
Organism: Fannyhessea vaginae (Prokaryotes > Bacteria > Actinomycetota > Fannyhessea)
Projected from a reference pathway through KEGG orthologs, so not all of it need apply to this organism.

Reactions:
  2-Hydroxymuconate <=> gamma-Oxalocrotonate (R03966, EC 5.3.2.6). Catalysed by 4-oxalocrotonate tautomerase: I6G91_02325.
  Acetaldehyde => Acetyl-CoA. Acetaldehyde + CoA + NAD+ <=> Acetyl-CoA + NADH + H+ (R00228, EC 1.2.1.10). Catalysed by acetaldehyde dehydrogenase / alcohol dehydrogenase: adhE (I6G91_01185).
  2-Hydroxy-5-methyl-cis,cis-muconate <=> 2-Oxo-5-methyl-cis-muconate (R05389, EC 5.3.2.6). Catalysed by 4-oxalocrotonate tautomerase: I6G91_02325.
  1-Hydroxymethylnaphthalene => 1-Naphthaldehyde. 1-Hydroxymethylnaphthalene + NAD+ <=> 1-Naphthaldehyde + NADH + H+ (R06917, EC 1.1.1.1). Catalysed by acetaldehyde dehydrogenase / alcohol dehydrogenase: adhE.
  (2-Naphthyl)methanol => 2-Naphthaldehyde. (2-Naphthyl)methanol + NAD+ <=> 2-Naphthaldehyde + NADH + H+ (R06927, EC 1.1.1.1). Catalysed by acetaldehyde dehydrogenase / alcohol dehydrogenase: adhE.

Name of this pathway: Degradation of aromatic compounds - Fannyhessea vaginae
KEGG pathway fvg01220
Class: Pathway map
